A KEGG organism pathway
Organism: Helicobacter pylori Cuz20 (Prokaryotes > Bacteria > Campylobacterota > Helicobacter)
Derived from the reference map by orthology, which does not show that the pathway is active here.

Reactions
  2-Hydroxymuconate <=> gamma-Oxalocrotonate (R03966, EC 5.3.2.6). Catalysed by 4-oxalocrotonate tautomerase: HPCU_04855.
  Acetoacetyl-CoA => Acetyl-CoA. 2 Acetyl-CoA <=> CoA + Acetoacetyl-CoA (R00238, EC 2.3.1.9). Catalysed by acetyl-CoA C-acetyltransferase: HPCU_03715.

The pathway described above: Benzoate degradation - Helicobacter pylori Cuz20
KEGG pathway hpu00362
Class: Metabolism > Xenobiotics biodegradation and metabolism
